One subsystem of SRR9205684.asm1 (Gibbons-Lab/2021_microbiome_course_data), a genome-scale metabolic model of an organism or community that the file does not name: 3 reactions and 2 genes.
The model file names no subsystems; reactions are grouped by the subsystem or pathway that their identifiers have in BiGG, VMH, KEGG or MetaCyc, so a group may be only a fragment of its pathway.

reaction | equation | compartment | EC | gene rule | PMID
4 amino 5 hydroxymethyl 2 methylpyrimidine synthetase | 5-amino-1-(5-phospho-D-ribosyl)imidazole + 2 H+ -> 4-Amino-5-hydroxymethyl-2-methylpyrimidine + Glycolaldehyde + Phosphate | cytosol | - | k141_97_129 | -
Thiazole synthesis from xylulose | L-Cysteine + 1-deoxy-D-xylulose + Oxidized ferredoxin + L-Tyrosine -> 4-Hydroxy-benzyl alcohol + 4-Methyl-5-(2-hydroxyethyl)-thiazole + CO2 + Reduced ferredoxin + H2O + 2 H+ + Ammonium + Pyruvate | cytosol | - | k141_97_128 | -
Thiaminase | H2O + Thiamin -> 4-Amino-5-hydroxymethyl-2-methylpyrimidine + 4-Methyl-5-(2-hydroxyethyl)-thiazole + H+ | cytosol | 3.5.99.2 | - | -

Genes: k141_97_129, k141_97_128

Subsystem: Thiamine metabolism